# Biosynthesis of secondary metabolites - Marinithermus hydrothermalis (part 2 of 2)
KEGG pathway mhd01110
Organism: Marinithermus hydrothermalis (Prokaryotes > Bacteria > Deinococcota > Marinithermus)
Projected from a reference pathway through KEGG orthologs, so not all of it need apply to this organism.

Further reactions:
  Propanoyl-CoA + Acetyl-CoA <=> 2-Methylacetoacetyl-CoA. Propanoyl-CoA + Acetyl-CoA <=> CoA + 2-Methylacetoacetyl-CoA (R00927, EC 2.3.1.16). Catalysed by acetyl-CoA acyltransferase: Marky_0041, Marky_1386.
  Malonyl-CoA <=> Dodecanoyl-[acyl-carrier protein]. Malonyl-CoA + Acetyl-CoA <=> Dodecanoyl-[acyl-carrier protein] (R11671). Catalysed by 3-oxoacyl-[acyl-carrier protein] reductase: Marky_0729, Marky_0843, Marky_1670; enoyl-[acyl-carrier protein] reductase I: Marky_0351; [acyl-carrier-protein] S-malonyltransferase: Marky_0844.
  L-Aspartate <=> Oxaloacetate. L-Aspartate + 2-Oxoglutarate <=> Oxaloacetate + L-Glutamate (R00355, EC 2.6.1.1). Catalysed by aspartate aminotransferase: Marky_0033.
  Oxaloacetate <=> Phosphoenolpyruvate. ATP + Oxaloacetate <=> ADP + Phosphoenolpyruvate + CO2 (R00341, EC 4.1.1.49). Catalysed by phosphoenolpyruvate carboxykinase (ATP): Marky_1958.
  Pyruvate <=> Phosphoenolpyruvate. ATP + Pyruvate <=> ADP + Phosphoenolpyruvate (R00200, EC 2.7.1.40). Catalysed by pyruvate kinase: Marky_0004.
  Pyruvate <=> Acetyl-CoA. Pyruvate + CoA + NAD+ <=> Acetyl-CoA + CO2 + NADH + H+ (R00209, EC 1.2.1.104). Catalysed by pyruvate dehydrogenase E1 component subunit alpha: Marky_1234; pyruvate dehydrogenase E1 component subunit beta: Marky_1235; pyruvate dehydrogenase E1 component: Marky_0617; dihydrolipoyl dehydrogenase: Marky_0707, Marky_1857; pyruvate dehydrogenase E2 component (dihydrolipoyllysine-residue acetyltransferase): Marky_0618.
  Pyruvate <=> Acetyl-CoA. 2 Reduced ferredoxin + Acetyl-CoA + CO2 + 2 H+ <=> 2 Oxidized ferredoxin + Pyruvate + CoA (R01196, EC 1.2.7.11). Catalysed by 2-oxoglutarate/2-oxoacid ferredoxin oxidoreductase subunit alpha: Marky_0697; 2-oxoglutarate/2-oxoacid ferredoxin oxidoreductase subunit beta: Marky_0696.
  4-Coumarate <=> 4-Hydroxystyrene. 4-Coumarate <=> 4-Hydroxystyrene + CO2 (R02952, EC 4.1.1.102). Catalysed by flavin prenyltransferase: Marky_0219.
  3,4-Dihydroxy-L-phenylalanine <=> Dopamine. 3,4-Dihydroxy-L-phenylalanine <=> Dopamine + CO2 (R02080, EC 4.1.1.28). Catalysed by aromatic-L-amino-acid/L-tryptophan decarboxylase: Marky_1927.
  L-Tyrosine <=> 3-(4-Hydroxyphenyl)pyruvate. L-Tyrosine + 2-Oxoglutarate <=> 3-(4-Hydroxyphenyl)pyruvate + L-Glutamate (R00734, EC 2.6.1.1, 2.6.1.9). Catalysed by aspartate aminotransferase: Marky_0033; histidinol-phosphate aminotransferase: Marky_0647.
  L-Tyrosine <=> Tyramine. L-Tyrosine <=> Tyramine + CO2 (R00736, EC 4.1.1.28). Catalysed by aromatic-L-amino-acid/L-tryptophan decarboxylase: Marky_1927.
  Dimethylallyl diphosphate <=> tRNA containing 6-isopentenyladenosine. Dimethylallyl diphosphate + tRNA adenine <=> Diphosphate + tRNA containing 6-isopentenyladenosine (R01122, EC 2.5.1.75). Catalysed by tRNA dimethylallyltransferase: Marky_1396.
  Dimethylallyl diphosphate <=> 1-Hydroxy-2-methyl-2-butenyl 4-diphosphate. Dimethylallyl diphosphate + 2 Oxidized ferredoxin + H2O <=> 1-Hydroxy-2-methyl-2-butenyl 4-diphosphate + 2 Reduced ferredoxin + 2 H+ (R08210, EC 1.17.7.4). Catalysed by 4-hydroxy-3-methylbut-2-en-1-yl diphosphate reductase: Marky_0555.
  Chorismate <=> 3-[(1-Carboxyvinyl)oxy]benzoate. Chorismate <=> 3-[(1-Carboxyvinyl)oxy]benzoate + H2O (R10666, EC 4.2.1.151). Catalysed by chorismate dehydratase: Marky_1484.
  3-[(1-Carboxyvinyl)oxy]benzoate <=> 6-Amino-6-deoxyfutalosine. S-Adenosyl-L-methionine + 3-[(1-Carboxyvinyl)oxy]benzoate + H2O <=> 6-Amino-6-deoxyfutalosine + L-Methionine + HCO3- (R10667, EC 2.5.1.120). Catalysed by aminodeoxyfutalosine synthase: Marky_1483.
  Dehypoxanthine futalosine <=> Cyclic dehypoxanthine futalosine. Dehypoxanthine futalosine + S-Adenosyl-L-methionine <=> Cyclic dehypoxanthine futalosine + 5'-Deoxyadenosine + L-Methionine (R08588, EC 1.21.98.1). Catalysed by cyclic dehypoxanthinyl futalosine synthase: Marky_1174.
  Cyclic dehypoxanthine futalosine <=> 1,4-Dihydroxy-6-naphthoate. Cyclic dehypoxanthine futalosine <=> 1,4-Dihydroxy-6-naphthoate + Glycerone (R08589, EC 4.1.99.29). Catalysed by 5,8-dihydroxy-2-naphthoate synthase: Marky_0102.
  6-Amino-6-deoxyfutalosine <=> Futalosine. 6-Amino-6-deoxyfutalosine + H2O <=> Futalosine + Ammonia (R10695, EC 3.5.4.40). Catalysed by aminodeoxyfutalosine deaminase: Marky_1173.
  Futalosine <=> Dehypoxanthine futalosine. Futalosine + H2O <=> Dehypoxanthine futalosine + Hypoxanthine (R08587, EC 3.2.2.26). Catalysed by futalosine hydrolase: Marky_0101.
  2-Oxoglutarate <=> (R)-2-Hydroxybutane-1,2,4-tricarboxylate. Acetyl-CoA + H2O + 2-Oxoglutarate <=> (R)-2-Hydroxybutane-1,2,4-tricarboxylate + CoA (R00271, EC 2.3.3.14). Catalysed by homocitrate synthase: Marky_0673.
  (R)-2-Hydroxybutane-1,2,4-tricarboxylate <=> (Z)-But-1-ene-1,2,4-tricarboxylate. (R)-2-Hydroxybutane-1,2,4-tricarboxylate <=> (Z)-But-1-ene-1,2,4-tricarboxylate + H2O (R03444, EC 4.2.1.114). Catalysed by methanogen homoaconitase large subunit: Marky_0672; methanogen homoaconitase small subunit: Marky_0671.
  2-Oxoglutarate <=> Succinyl-CoA. 2 Reduced ferredoxin + Succinyl-CoA + CO2 + 2 H+ <=> 2 Oxidized ferredoxin + 2-Oxoglutarate + CoA (R01197, EC 1.2.7.11, 1.2.7.3). Catalysed by 2-oxoglutarate/2-oxoacid ferredoxin oxidoreductase subunit alpha: Marky_0697; 2-oxoglutarate/2-oxoacid ferredoxin oxidoreductase subunit beta: Marky_0696.
  2-Oxoglutarate <=> Succinyl-CoA. 2-Oxoglutarate + CoA + NAD+ <=> Succinyl-CoA + CO2 + NADH + H+ (R08549, EC 1.2.1.105). Catalysed by 2-oxoglutarate dehydrogenase E1 component: Marky_1855; dihydrolipoyl dehydrogenase: Marky_0707, Marky_1857; 2-oxoglutarate dehydrogenase E2 component (dihydrolipoamide succinyltransferase): Marky_1856.
  L-Glutamate <=> L-Glutamyl 5-phosphate. ATP + L-Glutamate <=> ADP + L-Glutamyl 5-phosphate (R00239, EC 2.7.2.11). Catalysed by glutamate 5-kinase: Marky_1887.
  L-Glutamate <=> N-Acetyl-L-glutamate. Acetyl-CoA + L-Glutamate <=> CoA + N-Acetyl-L-glutamate (R00259, EC 2.3.1.1). Catalysed by amino-acid N-acetyltransferase: Marky_0778; glutamate N-acetyltransferase / amino-acid N-acetyltransferase: Marky_1755.
  N-Acetyl-L-glutamate <=> N-Acetyl-L-glutamate 5-phosphate. ATP + N-Acetyl-L-glutamate <=> ADP + N-Acetyl-L-glutamate 5-phosphate (R02649, EC 2.7.2.8). Catalysed by acetylglutamate kinase: Marky_0535.
  Uroporphyrinogen I <=> Coproporphyrinogen I. Uroporphyrinogen I <=> Coproporphyrinogen I + 4 CO2 (R04972, EC 4.1.1.37). Catalysed by uroporphyrinogen decarboxylase: Marky_1143.
  Coproporphyrinogen III <=> Coproporphyrin III. Coproporphyrinogen III + 3 Oxygen <=> Coproporphyrin III + 3 Hydrogen peroxide (R04178, EC 1.3.3.15). Catalysed by protoporphyrinogen/coproporphyrinogen III oxidase: Marky_1141.
  Protoporphyrin <=> Magnesium protoporphyrin. ATP + Protoporphyrin + Magnesium cation + H2O <=> ADP + Orthophosphate + Magnesium protoporphyrin + 2 H+ (R03877, EC 6.6.1.1). Catalysed by magnesium chelatase subunit I: Marky_1933.
  Heme <=> Heme O. Heme + H2O + trans,trans-Farnesyl diphosphate <=> Heme O + Diphosphate (R07411, EC 2.5.1.141). Catalysed by heme o synthase: Marky_1959.
  3-Phospho-D-glycerate <=> 3-Phospho-D-glyceroyl phosphate. ATP + 3-Phospho-D-glycerate <=> ADP + 3-Phospho-D-glyceroyl phosphate (R01512, EC 2.7.2.3). Catalysed by phosphoglycerate kinase: Marky_1210.
  3-Phospho-D-glycerate <=> 3-Phosphonooxypyruvate. 3-Phospho-D-glycerate + NAD+ <=> 3-Phosphonooxypyruvate + NADH + H+ (R01513, EC 1.1.1.95). Catalysed by D-3-phosphoglycerate dehydrogenase / 2-oxoglutarate reductase: Marky_1168.
  L-Serine <=> Pyruvate. L-Serine <=> Pyruvate + Ammonia (R00220, EC 4.3.1.17). Catalysed by L-serine dehydratase: Marky_1110, Marky_1123.
  2-(2'-Methylthio)ethylmalic acid <=> 3-(2'-Methylthio)ethylmalic acid (R08620, EC 4.2.1.170). Catalysed by 3-isopropylmalate/(R)-2-methylmalate dehydratase large subunit: Marky_0954.
  2-Oxo-5-methylthiopentanoic acid <=> Homomethionine. 2-Oxo-5-methylthiopentanoic acid + L-Amino acid <=> Homomethionine + 2-Oxo acid (R08622, EC 2.6.1.-). Catalysed by branched-chain amino acid aminotransferase: Marky_2055.
  L-Homocysteine <=> L-Methionine. 5-Methyltetrahydropteroyltri-L-glutamate + L-Homocysteine <=> Tetrahydropteroyltri-L-glutamate + L-Methionine (R04405, EC 2.1.1.14). Catalysed by 5-methyltetrahydropteroyltriglutamate--homocysteine methyltransferase: Marky_1159.
  D-Glycerate <=> 2-Phospho-D-glycerate. D-Glycerate + ATP <=> 2-Phospho-D-glycerate + ADP (R08572, EC 2.7.1.165). Catalysed by glycerate 2-kinase: Marky_0679.
  2-Phospho-D-glycerate <=> Phosphoenolpyruvate. 2-Phospho-D-glycerate <=> Phosphoenolpyruvate + H2O (R00658, EC 4.2.1.11). Catalysed by enolase 1/2/3: Marky_0003.
  2-Phospho-D-glycerate <=> 3-Phospho-D-glycerate (R01518, EC 5.4.2.12). Catalysed by 2,3-bisphosphoglycerate-independent phosphoglycerate mutase: Marky_1732; 2,3-bisphosphoglycerate-independent phosphoglycerate mutase: Marky_0155.
  Ammonia <=> L-Glutamine. L-Glutamine + H2O <=> L-Glutamate + Ammonia (R00256, EC 3.5.1.2, 6.3.5.5). Catalysed by carbamoyl-phosphate synthase large subunit: Marky_1512; carbamoyl-phosphate synthase small subunit: Marky_0779; phosphoribosylformylglycinamidine synthase subunit PurQ / glutaminase: Marky_0564.
  L-Proline <=> (S)-1-Pyrroline-5-carboxylate. L-Proline + NAD+ <=> (S)-1-Pyrroline-5-carboxylate + NADH + H+ (R01248, EC 1.5.1.2). Catalysed by pyrroline-5-carboxylate reductase: Marky_1189.
  L-Proline <=> (S)-1-Pyrroline-5-carboxylate. L-Proline + NADP+ <=> (S)-1-Pyrroline-5-carboxylate + NADPH + H+ (R01251, EC 1.5.1.2). Catalysed by pyrroline-5-carboxylate reductase: Marky_1189.
  L-Proline <=> (S)-1-Pyrroline-5-carboxylate. L-Proline + Quinone <=> (S)-1-Pyrroline-5-carboxylate + Hydroquinone (R01253, EC 1.5.5.2). Catalysed by proline dehydrogenase: Marky_2141.
  ATP + Glycerol <=> ADP + sn-Glycerol 3-phosphate (R00847, EC 2.7.1.30). Catalysed by glycerol kinase: Marky_0660.
  Phosphatidate <=> CDP-diacylglycerol. CTP + Phosphatidate <=> Diphosphate + CDP-diacylglycerol (R01799, EC 2.7.7.41). Catalysed by phosphatidate cytidylyltransferase: Marky_1194.
  Phosphatidate <=> 1-Acyl-sn-glycerol 3-phosphate. Phosphatidate + CoA <=> 1-Acyl-sn-glycerol 3-phosphate + Acyl-CoA (R02241, EC 2.3.1.51). Catalysed by 1-acyl-sn-glycerol-3-phosphate acyltransferase: Marky_0426.
  ADP <=> ATP. ATP + NDP <=> ADP + Nucleoside triphosphate (R00331, EC 2.7.4.6). Catalysed by nucleoside-diphosphate kinase: Marky_2235.
  L-Glutamate 5-semialdehyde <=> L-Glutamyl 5-phosphate. L-Glutamate 5-semialdehyde + Orthophosphate + NADP+ <=> L-Glutamyl 5-phosphate + NADPH + H+ (R03313, EC 1.2.1.41). Catalysed by glutamate-5-semialdehyde dehydrogenase: Marky_1888.
  N-Acetyl-L-glutamate 5-semialdehyde <=> N-Acetyl-L-glutamate 5-phosphate. N-Acetyl-L-glutamate 5-semialdehyde + Orthophosphate + NADP+ <=> N-Acetyl-L-glutamate 5-phosphate + NADPH + H+ (R03443, EC 1.2.1.38). Catalysed by N-acetyl-gamma-glutamyl-phosphate reductase: Marky_1756.
  S-Adenosylmethioninamine + Putrescine <=> Spermidine. S-Adenosylmethioninamine + Putrescine <=> 5'-Methylthioadenosine + Spermidine (R01920, EC 2.5.1.16). Catalysed by spermidine synthase: Marky_1408.
  sn-Glycerol 3-phosphate <=> Glycerone phosphate. sn-Glycerol 3-phosphate + NAD+ <=> Glycerone phosphate + NADH + H+ (R00842, EC 1.1.1.94). Catalysed by glycerol-3-phosphate dehydrogenase (NAD(P)+): Marky_1901.
  sn-Glycerol 3-phosphate <=> Glycerone phosphate. sn-Glycerol 3-phosphate + NADP+ <=> Glycerone phosphate + NADPH + H+ (R00844, EC 1.1.1.94). Catalysed by glycerol-3-phosphate dehydrogenase (NAD(P)+): Marky_1901.
  sn-Glycerol 3-phosphate <=> Glycerone phosphate. sn-Glycerol 3-phosphate + FAD <=> Glycerone phosphate + FADH2 (R00848, EC 1.1.5.3). Catalysed by glycerol-3-phosphate dehydrogenase: Marky_0659.
  sn-Glycerol 3-phosphate <=> 1-Acyl-sn-glycerol 3-phosphate. Acyl phosphate + sn-Glycerol 3-phosphate <=> 1-Acyl-sn-glycerol 3-phosphate + Orthophosphate (R12241, EC 2.3.1.275). Catalysed by acyl phosphate:glycerol-3-phosphate acyltransferase: Marky_1001, Marky_1570, Marky_1761.
  D-Ribulose 5-phosphate <=> D-Xylulose 5-phosphate (R01529, EC 5.1.3.1). Catalysed by ribulose-phosphate 3-epimerase: Marky_0919.
  2-Polyprenyl-6-methoxy-1,4-benzoquinone <=> 2-Polyprenyl-3-methyl-6-methoxy-1,4-benzoquinone. 2-Polyprenyl-6-methoxy-1,4-benzoquinone + S-Adenosyl-L-methionine <=> 2-Polyprenyl-3-methyl-6-methoxy-1,4-benzoquinone + S-Adenosyl-L-homocysteine (R08774). Catalysed by demethylmenaquinone methyltransferase / 2-methoxy-6-polyprenyl-1,4-benzoquinol methylase: Marky_0207.
  D-Fructose 6-phosphate <=> D-Fructose 1,6-bisphosphate. ATP + D-Fructose 6-phosphate <=> ADP + D-Fructose 1,6-bisphosphate (R00756, EC 2.7.1.11). Catalysed by 6-phosphofructokinase 1: Marky_1785.
  D-Fructose 1,6-bisphosphate <=> Glycerone phosphate + D-Glyceraldehyde 3-phosphate (R01068, EC 4.1.2.13). Catalysed by fructose 1,6-bisphosphate aldolase/phosphatase: Marky_0758.
  D-Glyceraldehyde 3-phosphate <=> Glycerone phosphate (R01015, EC 5.3.1.1). Catalysed by triosephosphate isomerase (TIM): Marky_1209.
  D-Glyceraldehyde 3-phosphate <=> 3-Phospho-D-glyceroyl phosphate. D-Glyceraldehyde 3-phosphate + Orthophosphate + NAD+ <=> 3-Phospho-D-glyceroyl phosphate + NADH + H+ (R01061, EC 1.2.1.12). Catalysed by glyceraldehyde 3-phosphate dehydrogenase (phosphorylating): Marky_1211, Marky_1330.
  D-Glyceraldehyde 3-phosphate + D-Fructose 6-phosphate <=> D-Erythrose 4-phosphate + D-Xylulose 5-phosphate. D-Fructose 6-phosphate + D-Glyceraldehyde 3-phosphate <=> D-Erythrose 4-phosphate + D-Xylulose 5-phosphate (R01067, EC 2.2.1.1). Catalysed by transketolase: Marky_0815, Marky_0944, Marky_0945.
  D-Glyceraldehyde 3-phosphate + Sedoheptulose 7-phosphate <=> D-Xylulose 5-phosphate + D-Ribose 5-phosphate. Sedoheptulose 7-phosphate + D-Glyceraldehyde 3-phosphate <=> D-Ribose 5-phosphate + D-Xylulose 5-phosphate (R01641, EC 2.2.1.1). Catalysed by transketolase: Marky_0815, Marky_0944, Marky_0945.
  D-Ribose 5-phosphate <=> 5-Phospho-alpha-D-ribose 1-diphosphate. ATP + D-Ribose 5-phosphate <=> AMP + 5-Phospho-alpha-D-ribose 1-diphosphate (R01049, EC 2.7.6.1). Catalysed by ribose-phosphate pyrophosphokinase: Marky_0395, Marky_0642.
  D-Ribose 5-phosphate <=> D-Ribulose 5-phosphate (R01056, EC 5.3.1.6). Catalysed by ribose 5-phosphate isomerase A: Marky_1177.
  D-Glyceraldehyde 3-phosphate + Sedoheptulose 7-phosphate <=> D-Erythrose 4-phosphate + D-Fructose 6-phosphate. Sedoheptulose 7-phosphate + D-Glyceraldehyde 3-phosphate <=> D-Erythrose 4-phosphate + D-Fructose 6-phosphate (R08575, EC 2.2.1.2). Catalysed by transaldolase: Marky_1231.
  D-Fructose 6-phosphate <=> D-Fructose 1,6-bisphosphate. D-Fructose 1,6-bisphosphate + H2O <=> D-Fructose 6-phosphate + Orthophosphate (R00762, EC 3.1.3.11). Catalysed by fructose 1,6-bisphosphate aldolase/phosphatase: Marky_0758; fructose-1,6-bisphosphatase II: Marky_1478.
  2-Oxoadipate <=> Glutaryl-CoA. 2-Oxoadipate + CoA + NAD+ <=> Glutaryl-CoA + CO2 + NADH + H+ (R01933, EC 1.2.1.-). Catalysed by dihydrolipoyl dehydrogenase: Marky_0707, Marky_1857; 2-oxoglutarate dehydrogenase E2 component (dihydrolipoamide succinyltransferase): Marky_1856.
  Glutaryl-CoA <=> Crotonoyl-CoA. Glutaryl-CoA + Electron-transferring flavoprotein <=> Crotonoyl-CoA + Reduced electron-transferring flavoprotein + CO2 (R02488, EC 1.3.8.6). Catalysed by glutaryl-CoA dehydrogenase: Marky_1588.
  Indole <=> L-Tryptophan. L-Serine + Indole <=> L-Tryptophan + H2O (R00674, EC 4.2.1.20). Catalysed by tryptophan synthase alpha chain: Marky_1203; tryptophan synthase beta chain: Marky_1202.
  S-Adenosyl-L-methionine <=> S-Adenosylmethioninamine. S-Adenosyl-L-methionine + H+ <=> S-Adenosylmethioninamine + CO2 (R00178, EC 4.1.1.50). Catalysed by S-adenosylmethionine decarboxylase: Marky_1409, Marky_1619.
  L-Arginine <=> Urea + L-Ornithine. L-Arginine + H2O <=> L-Ornithine + Urea (R00551, EC 3.5.3.1). Catalysed by arginase: Marky_0850.
  L-Arginine <=> Agmatine. L-Arginine <=> Agmatine + CO2 (R00566, EC 4.1.1.19). Catalysed by arginine decarboxylase: Marky_0622.
  N1-(3-Aminopropyl)agmatine <=> Spermidine. N1-(3-Aminopropyl)agmatine + H2O <=> Spermidine + Urea (R10347, EC 3.5.3.24). Catalysed by N1-aminopropylagmatine ureohydrolase: Marky_1686.
  Prephenate <=> 3-(4-Hydroxyphenyl)pyruvate. Prephenate + NAD+ <=> 3-(4-Hydroxyphenyl)pyruvate + CO2 + NADH + H+ (R01728, EC 1.3.1.12). Catalysed by prephenate dehydrogenase: Marky_1145.
  Isocitrate <=> Oxalosuccinate. Isocitrate + NADP+ <=> Oxalosuccinate + NADPH + H+ (R01899, EC 1.1.1.42). Catalysed by isocitrate dehydrogenase: Marky_1438.
  Oxalosuccinate <=> 2-Oxoglutarate. Oxalosuccinate <=> 2-Oxoglutarate + CO2 (R00268, EC 1.1.1.42). Catalysed by isocitrate dehydrogenase: Marky_1438.
  (S)-Malate <=> Fumarate. (S)-Malate <=> Fumarate + H2O (R01082, EC 4.2.1.2). Catalysed by fumarate hydratase, class II: Marky_1418.
  alpha-D-Glucose 6-phosphate <=> beta-D-Glucose 6-phosphate (R02739, EC 5.3.1.9). Catalysed by glucose-6-phosphate isomerase: Marky_1955.
  D-Glucono-1,5-lactone 6-phosphate <=> 6-Phospho-D-gluconate. D-Glucono-1,5-lactone 6-phosphate + H2O <=> 6-Phospho-D-gluconate (R02035, EC 3.1.1.31). Catalysed by 6-phosphogluconolactonase: Marky_1022.
  6-Phospho-D-gluconate <=> D-Ribulose 5-phosphate. 6-Phospho-D-gluconate + NADP+ <=> D-Ribulose 5-phosphate + CO2 + NADPH + H+ (R01528, EC 1.1.1.44). Catalysed by 6-phosphogluconate dehydrogenase: Marky_1024.
  6-Phospho-D-gluconate <=> D-Ribulose 5-phosphate. 6-Phospho-D-gluconate + NAD+ <=> D-Ribulose 5-phosphate + CO2 + NADH + H+ (R10221, EC 1.1.1.343). Catalysed by 6-phosphogluconate dehydrogenase: Marky_1024.
  alpha-D-Glucose 6-phosphate <=> beta-D-Fructose 6-phosphate (R02740, EC 5.3.1.9). Catalysed by glucose-6-phosphate isomerase: Marky_1955.
  alpha-D-Glucose 6-phosphate <=> D-Fructose 6-phosphate (R13199, EC 5.3.1.9). Catalysed by glucose-6-phosphate isomerase: Marky_1955.
  D-Glucose 6-phosphate <=> D-Glucose. ATP + D-Glucose <=> ADP + D-Glucose 6-phosphate (R00299, EC 2.7.1.2). Catalysed by glucokinase: Marky_1792.
  D-Glucose 6-phosphate <=> D-Fructose 6-phosphate (R00771, EC 5.3.1.9). Catalysed by glucose-6-phosphate isomerase: Marky_1955.
  1D-myo-Inositol 3-phosphate <=> myo-Inositol. 1D-myo-Inositol 3-phosphate + H2O <=> myo-Inositol + Orthophosphate (R01187, EC 3.1.3.25). Catalysed by myo-inositol-1(or 4)-monophosphatase: Marky_1038.
  myo-Inositol <=> 2,4,6/3,5-Pentahydroxycyclohexanone. myo-Inositol + NAD+ <=> 2,4,6/3,5-Pentahydroxycyclohexanone + NADH + H+ (R01183, EC 1.1.1.18). Catalysed by myo-inositol 2-dehydrogenase / D-chiro-inositol 1-dehydrogenase: Marky_0943.
  Starch <=> D-Glucose 1-phosphate. Starch + Orthophosphate <=> Amylose + D-Glucose 1-phosphate (R02111, EC 2.4.1.1). Catalysed by 4-alpha-glucanotransferase: Marky_1436.
  L-Homoserine <=> O-Succinyl-L-homoserine. Succinyl-CoA + L-Homoserine <=> CoA + O-Succinyl-L-homoserine (R01777, EC 2.3.1.46). Catalysed by homoserine O-acetyltransferase/O-succinyltransferase: Marky_0988.
  O-Succinyl-L-homoserine <=> Succinate + L-Cystathionine. O-Succinyl-L-homoserine + L-Cysteine <=> L-Cystathionine + Succinate (R03260, EC 2.5.1.48). Catalysed by cystathionine gamma-synthase: Marky_0572, Marky_0634.
  Succinate <=> Succinyl-CoA. ATP + Succinate + CoA <=> ADP + Orthophosphate + Succinyl-CoA (R00405, EC 6.2.1.5). Catalysed by succinyl-CoA synthetase alpha subunit: Marky_1374; succinyl-CoA synthetase beta subunit: Marky_1375.
  Succinate <=> Fumarate. Quinone + Succinate <=> Hydroquinone + Fumarate (R02164, EC 1.3.5.1). Catalysed by succinate dehydrogenase flavoprotein subunit: Marky_1616; succinate dehydrogenase iron-sulfur subunit: Marky_1615; succinate dehydrogenase cytochrome b subunit: Marky_1618; succinate dehydrogenase membrane anchor subunit: Marky_1617.
  L-Threonine <=> Glycine. L-Threonine <=> Glycine + Acetaldehyde (R00751, EC 4.1.2.48). Catalysed by threonine aldolase: Marky_2242.
  Penicillin <=> 6-Aminopenicillanate. Penicillin + H2O <=> Carboxylate + 6-Aminopenicillanate (R02170, EC 3.5.1.11). Catalysed by penicillin G amidase: Marky_1954.
  Fe-coproporphyrin III <=> Coproporphyrin III. Fe-coproporphyrin III + 2 H+ <=> Coproporphyrin III + Fe2+ (R11329, EC 4.99.1.9). Catalysed by protoporphyrin/coproporphyrin ferrochelatase: Marky_1142.
  Aminofructose 6-phosphate <=> Iminoerythrose 4-phosphate. Aminofructose 6-phosphate + D-Ribose 5-phosphate <=> Iminoerythrose 4-phosphate + Sedoheptulose 7-phosphate (R06590, EC 2.2.1.1). Catalysed by transketolase: Marky_0815, Marky_0944, Marky_0945.
  AMP <=> ADP. ATP + AMP <=> 2 ADP (R00127, EC 2.7.4.3). Catalysed by adenylate kinase: Marky_1705.
  IMP <=> 1-(5'-Phosphoribosyl)-5-formamido-4-imidazolecarboxamide. IMP + H2O <=> 1-(5'-Phosphoribosyl)-5-formamido-4-imidazolecarboxamide (R01127, EC 3.5.4.10). Catalysed by phosphoribosylaminoimidazolecarboxamide formyltransferase / IMP cyclohydrolase: Marky_0905.
  IMP <=> Xanthosine 5'-phosphate. IMP + NAD+ + H2O <=> Xanthosine 5'-phosphate + NADH + H+ (R01130, EC 1.1.1.205). Catalysed by IMP dehydrogenase: Marky_0232.
  Xanthosine 5'-phosphate <=> Xanthine. Xanthosine 5'-phosphate + Diphosphate <=> Xanthine + 5-Phospho-alpha-D-ribose 1-diphosphate (R02142, EC 2.4.2.8). Catalysed by hypoxanthine phosphoribosyltransferase: Marky_2089.
  Xanthosine 5'-phosphate <=> Xanthosine. Xanthosine 5'-phosphate + H2O <=> Xanthosine + Orthophosphate (R02719, EC 3.1.3.5). Catalysed by 5'/3'-nucleotidase: Marky_0092.
  Xanthosine <=> Xanthine. Xanthosine + Orthophosphate <=> Xanthine + alpha-D-Ribose 1-phosphate (R02297, EC 2.4.2.1). Catalysed by purine-nucleoside phosphorylase: Marky_0893; purine-nucleoside phosphorylase: Marky_0922.
  Sulfate <=> Adenylyl sulfate. ATP + Sulfate <=> Diphosphate + Adenylyl sulfate (R00529, EC 2.7.7.4). Catalysed by sulfate adenylyltransferase: Marky_1832, Marky_1865.
  (S)-Lactate <=> Pyruvate. (S)-Lactate + NAD+ <=> Pyruvate + NADH + H+ (R00703, EC 1.1.1.27). Catalysed by L-lactate dehydrogenase: Marky_0239.
  5-Phosphoribosylamine <=> 5-Phospho-alpha-D-ribose 1-diphosphate. 5-Phosphoribosylamine + Diphosphate + L-Glutamate <=> L-Glutamine + 5-Phospho-alpha-D-ribose 1-diphosphate + H2O (R01072, EC 2.4.2.14). Catalysed by amidophosphoribosyltransferase: Marky_0561.
  L-Leucine <=> 4-Methyl-2-oxopentanoate. L-Leucine + 2-Oxoglutarate <=> 4-Methyl-2-oxopentanoate + L-Glutamate (R01090, EC 2.6.1.42). Catalysed by branched-chain amino acid aminotransferase: Marky_2055.
  Butanoyl-CoA <=> Crotonoyl-CoA. Butanoyl-CoA + FAD <=> FADH2 + Crotonoyl-CoA (R01175, EC 1.3.8.7). Catalysed by acyl-CoA dehydrogenase: Marky_0040, Marky_1644.
  beta-D-Glucose <=> beta-D-Glucose 6-phosphate. ATP + beta-D-Glucose <=> ADP + beta-D-Glucose 6-phosphate (R01600, EC 2.7.1.2). Catalysed by glucokinase: Marky_1792.
  Apo-[acyl-carrier protein] <=> Acyl-carrier protein. CoA + Apo-[acyl-carrier protein] <=> Adenosine 3',5'-bisphosphate + Acyl-carrier protein (R01625, EC 2.7.8.7). Catalysed by holo-[acyl-carrier protein] synthase: Marky_1667.
  alpha-D-Glucose <=> alpha-D-Glucose 6-phosphate. ATP + alpha-D-Glucose <=> ADP + alpha-D-Glucose 6-phosphate (R01786, EC 2.7.1.2). Catalysed by glucokinase: Marky_1792.
  Homoisocitrate <=> 2-Oxoadipate. Homoisocitrate + NAD+ <=> 2-Oxoadipate + CO2 + NADH + H+ (R01934, EC 1.1.1.87). Catalysed by homoisocitrate dehydrogenase: Marky_1533.
  (S)-3-Hydroxybutanoyl-CoA <=> Crotonoyl-CoA. (S)-3-Hydroxybutanoyl-CoA <=> Crotonoyl-CoA + H2O (R03026, EC 4.2.1.150, 4.2.1.17). Catalysed by enoyl-CoA hydratase: Marky_1278; short-chain-enoyl-CoA hydratase: Marky_0923.
  (S)-2-Methylbutanoyl-CoA <=> 2-Methylbut-2-enoyl-CoA. (S)-2-Methylbutanoyl-CoA + Acceptor <=> 2-Methylbut-2-enoyl-CoA + Reduced acceptor (R03172, EC 1.3.8.7). Catalysed by acyl-CoA dehydrogenase: Marky_0040, Marky_1644.
  Links (S)-2-Methylbutanoyl-CoA and CoA. (S)-2-Methylbutanoyl-CoA + Enzyme N6-(dihydrolipoyl)lysine <=> CoA + [Dihydrolipoyllysine-residue (2-methylpropanoyl)transferase] S-(2-methylbutanoyl)dihydrolipoyllysine (R03174, EC 2.3.1.168). Catalysed by 2-oxoisovalerate dehydrogenase E2 component (dihydrolipoyl transacylase): Marky_0708.
  5-Phosphoribosylamine <=> 5'-Phosphoribosylglycinamide. ATP + 5-Phosphoribosylamine + Glycine <=> ADP + Orthophosphate + 5'-Phosphoribosylglycinamide (R04144, EC 6.3.4.13). Catalysed by phosphoribosylamine---glycine ligase: Marky_1565.
  5'-Phosphoribosylglycinamide <=> 5'-Phosphoribosyl-N-formylglycinamide. 10-Formyltetrahydrofolate + 5'-Phosphoribosylglycinamide <=> Tetrahydrofolate + 5'-Phosphoribosyl-N-formylglycinamide (R04325, EC 2.1.2.2). Catalysed by phosphoribosylglycinamide formyltransferase 1: Marky_1566.
  5'-Phosphoribosyl-N-formylglycinamide <=> 2-(Formamido)-N1-(5'-phosphoribosyl)acetamidine. ATP + 5'-Phosphoribosyl-N-formylglycinamide + L-Glutamine + H2O <=> ADP + Orthophosphate + 2-(Formamido)-N1-(5'-phosphoribosyl)acetamidine + L-Glutamate (R04463, EC 6.3.5.3). Catalysed by phosphoribosylformylglycinamidine synthase subunit PurS: Marky_0565; phosphoribosylformylglycinamidine synthase subunit PurQ / glutaminase: Marky_0564; phosphoribosylformylglycinamidine synthase subunit PurL: Marky_0562.
  2-(Formamido)-N1-(5'-phosphoribosyl)acetamidine <=> Aminoimidazole ribotide. ATP + 2-(Formamido)-N1-(5'-phosphoribosyl)acetamidine <=> ADP + Orthophosphate + Aminoimidazole ribotide (R04208, EC 6.3.3.1). Catalysed by phosphoribosylformylglycinamidine cyclo-ligase: Marky_2213.
  Aminoimidazole ribotide <=> 5-Carboxyamino-1-(5-phospho-D-ribosyl)imidazole. ATP + Aminoimidazole ribotide + HCO3- <=> ADP + Orthophosphate + 5-Carboxyamino-1-(5-phospho-D-ribosyl)imidazole (R07404, EC 6.3.4.18). Catalysed by 5-(carboxyamino)imidazole ribonucleotide synthase: Marky_1688.
  5-Carboxyamino-1-(5-phospho-D-ribosyl)imidazole <=> 1-(5-Phospho-D-ribosyl)-5-amino-4-imidazolecarboxylate (R07405, EC 5.4.99.18). Catalysed by 5-(carboxyamino)imidazole ribonucleotide mutase: Marky_1689.
  1-(5-Phospho-D-ribosyl)-5-amino-4-imidazolecarboxylate <=> 1-(5'-Phosphoribosyl)-5-amino-4-(N-succinocarboxamide)-imidazole. ATP + 1-(5-Phospho-D-ribosyl)-5-amino-4-imidazolecarboxylate + L-Aspartate <=> ADP + Orthophosphate + 1-(5'-Phosphoribosyl)-5-amino-4-(N-succinocarboxamide)-imidazole (R04591, EC 6.3.2.6). Catalysed by phosphoribosylaminoimidazole-succinocarboxamide synthase: Marky_0566.
  1-(5'-Phosphoribosyl)-5-amino-4-(N-succinocarboxamide)-imidazole <=> 1-(5'-Phosphoribosyl)-5-amino-4-imidazolecarboxamide. 1-(5'-Phosphoribosyl)-5-amino-4-(N-succinocarboxamide)-imidazole <=> Fumarate + 1-(5'-Phosphoribosyl)-5-amino-4-imidazolecarboxamide (R04559, EC 4.3.2.2). Catalysed by adenylosuccinate lyase: Marky_0567.
  1-(5'-Phosphoribosyl)-5-amino-4-imidazolecarboxamide <=> 1-(5'-Phosphoribosyl)-5-formamido-4-imidazolecarboxamide. 10-Formyltetrahydrofolate + 1-(5'-Phosphoribosyl)-5-amino-4-imidazolecarboxamide <=> Tetrahydrofolate + 1-(5'-Phosphoribosyl)-5-formamido-4-imidazolecarboxamide (R04560, EC 2.1.2.3). Catalysed by phosphoribosylaminoimidazolecarboxamide formyltransferase / IMP cyclohydrolase: Marky_0905.
  (2S,3S)-3-Hydroxy-2-methylbutanoyl-CoA <=> 2-Methylbut-2-enoyl-CoA. (2S,3S)-3-Hydroxy-2-methylbutanoyl-CoA <=> 2-Methylbut-2-enoyl-CoA + H2O (R04204, EC 4.2.1.17). Catalysed by enoyl-CoA hydratase: Marky_1278.
  Homoisocitrate <=> (Z)-But-1-ene-1,2,4-tricarboxylate. Homoisocitrate <=> (Z)-But-1-ene-1,2,4-tricarboxylate + H2O (R04371, EC 4.2.1.114). Catalysed by methanogen homoaconitase large subunit: Marky_0672; methanogen homoaconitase small subunit: Marky_0671.
  2-Octaprenyl-6-methoxy-1,4-benzoquinone <=> 2-Octaprenyl-3-methyl-6-methoxy-1,4-benzoquinone. 2-Octaprenyl-6-methoxy-1,4-benzoquinone + S-Adenosyl-L-methionine <=> 2-Octaprenyl-3-methyl-6-methoxy-1,4-benzoquinone + S-Adenosyl-L-homocysteine (R04990). Catalysed by demethylmenaquinone methyltransferase / 2-methoxy-6-polyprenyl-1,4-benzoquinol methylase: Marky_0207.
  D-Fructose <=> D-Fructose 6-phosphate. ATP + D-Fructose <=> ADP + D-Fructose 6-phosphate (R00760, EC 2.7.1.4). Catalysed by fructokinase: Marky_0903.
  Sucrose <=> D-Fructose. Sucrose + H2O <=> D-Fructose + D-Glucose (R00801, EC 3.2.1.20, 3.2.1.26). Catalysed by alpha-glucosidase: Marky_1819; beta-fructofuranosidase: Marky_0902.
  UDP-glucose <=> alpha,alpha'-Trehalose 6-phosphate. UDP-glucose + alpha-D-Glucose 6-phosphate <=> UDP + alpha,alpha'-Trehalose 6-phosphate (R02737, EC 2.4.1.15). Catalysed by trehalose 6-phosphate synthase/phosphatase: Marky_0750.
  alpha,alpha'-Trehalose 6-phosphate <=> alpha,alpha-Trehalose. alpha,alpha'-Trehalose 6-phosphate + H2O <=> alpha,alpha-Trehalose + Orthophosphate (R02778, EC 3.1.3.12). Catalysed by trehalose 6-phosphate phosphatase: Marky_0751; trehalose 6-phosphate synthase/phosphatase: Marky_0750.
  (S)-3-Methyl-2-oxopentanoic acid + Enzyme N6-(lipoyl)lysine <=> [Dihydrolipoyllysine-residue (2-methylpropanoyl)transferase] S-(2-methylbutanoyl)dihydrolipoyllysine + CO2 (R04225, EC 1.2.4.4). Catalysed by 2-oxoisovalerate dehydrogenase E1 component subunit alpha: Marky_0710; 2-oxoisovalerate dehydrogenase E1 component subunit beta: Marky_0709.
  Enzyme N6-(dihydrolipoyl)lysine + NAD+ <=> Enzyme N6-(lipoyl)lysine + NADH + H+ (R07618, EC 1.8.1.4). Catalysed by dihydrolipoyl dehydrogenase: Marky_0707, Marky_1857.

Other genes on the map:
  Marky_1390: pyruvate, phosphate dikinase [K01006; EC 2.7.9.1]
  Marky_0414: Phosphate acyltransferase [K03621; EC 2.3.1.274]
  Marky_0666: acetylglutamate kinase [K05828; EC 2.7.2.17, 2.7.2.19]
  Marky_0667: N-acetyl-gamma-glutamyl-phosphate reductase [K05829; EC 1.2.1.103, 1.2.1.106]
  Marky_0665: Acetylornithine/succinyldiaminopimelate aminotransferase [K05830; EC 2.6.1.118, 2.6.1.124]
  Marky_2050: peptidase C45 acyl-coenzyme A:6-aminopenicillanic acid acyl-transferase [K19200]

Modules complete in this genome:
  Valine/isoleucine biosynthesis, pyruvate => valine / 2-oxobutanoate => isoleucine (M00019)
  Tryptophan biosynthesis, chorismate => tryptophan (M00023)
  Glyoxylate cycle (M00012)
  Pantothenate biosynthesis, valine/L-aspartate => pantothenate (M00119)
  Threonine biosynthesis, aspartate => homoserine => threonine (M00018)
  Leucine biosynthesis, 2-oxoisovalerate => 2-oxoisocaproate (M00432)
  dTDP-L-Rha biosynthesis, Glc-1P => dTDP-L-Rha (M00793)
